A KEGG organism pathway
Organism: Corynebacterium aquilae (Prokaryotes > Bacteria > Actinomycetota > Corynebacterium)
Derived from the reference map by orthology, which does not show that the pathway is active here.

## Reactions
  2-Hydroxy-5-carboxymethylmuconate semialdehyde => 5-Carboxymethyl-2-hydroxymuconate. 2-Hydroxy-5-carboxymethylmuconate semialdehyde + NAD+ + H2O <=> 5-Carboxymethyl-2-hydroxymuconate + NADH + H+ (R04418, EC 1.2.1.60). Catalysed by 5-carboxymethyl-2-hydroxymuconic-semialdehyde dehydrogenase: CAQU_01260.
  2-Oxo-2,3-dihydrofuran-5-acetate => 3-Oxoadipate. 2-Oxo-2,3-dihydrofuran-5-acetate + H2O <=> 3-Oxoadipate (R02991, EC 3.1.1.24). Catalysed by 3-oxoadipate enol-lactonase: CAQU_04430.
  1-Hydroxymethylnaphthalene => 1-Naphthaldehyde. 1-Hydroxymethylnaphthalene + NAD+ <=> 1-Naphthaldehyde + NADH + H+ (R06917, EC 1.1.1.1). Catalysed by S-(hydroxymethyl)glutathione dehydrogenase / alcohol dehydrogenase: CAQU_03945; alcohol dehydrogenase, propanol-preferring: CAQU_03340.
  (2-Naphthyl)methanol => 2-Naphthaldehyde. (2-Naphthyl)methanol + NAD+ <=> 2-Naphthaldehyde + NADH + H+ (R06927, EC 1.1.1.1). Catalysed by S-(hydroxymethyl)glutathione dehydrogenase / alcohol dehydrogenase: CAQU_03945; alcohol dehydrogenase, propanol-preferring: CAQU_03340.

Name of this pathway: Degradation of aromatic compounds - Corynebacterium aquilae
KEGG pathway caqu01220
Class: Pathway map

Microorganisms are known to be capable of degrading diverse chemical substances including man-made chemicals in the environment that are mostly aromatic compounds. This diagram illustrates combination patterns of reaction modules for biodegradation of aromatic compounds, consisting of three main types of ring dihydroxylation modules, followed by meta- or ortho-cleavage modules, together with an optional preprocessing module for converting methyl group to carboxyl group on the aromatic ring.
